1383068.3 (emmamglass/PATHGENN): Aminobenzoate degradation
Organism: Campylobacter jejuni subsp. jejuni 00-2544
7 reactions and 8 genes.
The model file names no subsystems; reactions are grouped by the subsystem or pathway that their identifiers have in BiGG, VMH, KEGG or MetaCyc, so a group may be only a fragment of its pathway.
The model names genes by KEGG entries, such as laca:LAC1533_1324. These are probably homologs, not this organism's own genes.

1. Benzoyl phosphate phosphohydrolase, EC 3.6.1.7
   Benzoyl phosphate + H2O -> Benzoate + Phosphate + H+  (cytosol)
   Genes: laca:LAC1533_1324

2. Nitrile aminohydrolase, EC 3.5.5.1
   Cyanobenzene + 2 H2O <-> NH3 + Benzoate  (cytosol)
   Genes: cji:CJSA_0999

3. 4-Nitrophenylphosphatase, EC 3.1.3.1, 3.1.3.2, 3.1.3.41
   4-Nitrophenyl phosphate + H2O <-> PNP + Phosphate  (cytosol)
   Genes: trd:THERU_05875

4. (S)-2-Hydroxy-2-Phenylacetate:Acceptor 2-Oxidoreductase, EC 1.1.99.31
   (S)-Mandelate + FMN <-> Benzoylformate + FMNH2  (cytosol)
   Genes: bhm:D558_0941

5. Acylamide aminohydrolase, EC 3.5.1.4
   Benzamide + H2O -> NH3 + Benzoate  (cytosol)
   Genes: lagg:B0E33_10030 or vei:Veis_0353

6. vanillin:NAD oxidoreductase, EC 1.2.1.67
   Vanillin + H2O + NAD <-> Vanillate + NADH + 2 H+  (cytosol)
   Genes: phr:C6569_00880

7. 4-Hydroxybenzoate Carboxy-Lyase (Phenol-Forming), EC 4.1.1.61
   4-Hydroxybenzoate + H+ -> Phenol + CO2  (cytosol)
   Genes: cje:Cj0768c

Genes: laca:LAC1533_1324, trd:THERU_05875, bhm:D558_0941, cji:CJSA_0999, lagg:B0E33_10030, vei:Veis_0353, phr:C6569_00880, cje:Cj0768c